One subsystem of C_beijerinckii_13821 (DriesClose/Validation-PaRMMoSaHN), a genome-scale metabolic model of an organism or community that the file does not name: 10 reactions and 6 genes.

1. 10-Formyltetrahydrofolate:L-glutamate ligase (ADP-forming), EC 6.3.2.12
   ATP + L-Glutamate + 10-Formyltetrahydrofolate => Phosphate + H+ + ADP + 10-Formyl-THF-L-glutamate  (cytosol)
   Genes: EGBHEG_00145

2. 2-amino-4-hydroxy-6-hydroxymethyl-7,8-dihydropteridine:4-aminobenzoate 2-amino-4-hydroxydihydropteridine-6-methenyltransferase, EC 2.5.1.15
   ABEE + 6-hydroxymethyl dihydropterin => H2O + Dihydropteroate  (cytosol)
   Genes: EGBHEG_23990

3. 7,8-dihydropteroate:L-glutamate ligase (ADP-forming), EC 6.3.2.12
   ATP + L-Glutamate + Dihydropteroate => Phosphate + H+ + ADP + Dihydrofolate  (cytosol)
   Genes: EGBHEG_00145

4. 5,6,7,8-Tetrahydrofolate:NAD+ oxidoreductase, EC 1.5.1.3, 1.5.1.4
   NAD + Tetrahydrofolate <=> H+ + NADH + Dihydrofolate  (cytosol)
   Genes: EGBHEG_06305 or EGBHEG_07070 or EGBHEG_08705 or EGBHEG_26550

5. 5,6,7,8-Tetrahydrofolate:NADP+ oxidoreductase, EC 1.5.1.3, 1.5.1.4
   NADP + Tetrahydrofolate <=> H+ + NADPH + Dihydrofolate  (cytosol)
   Genes: EGBHEG_06305 or EGBHEG_07070 or EGBHEG_08705 or EGBHEG_26550

6. Dihydrofolate:NAD+ oxidoreductase, EC 1.5.1.3, 1.5.1.4
   NAD + Dihydrofolate <=> H+ + NADH + Folate  (cytosol)
   Genes: EGBHEG_06305 or EGBHEG_07070 or EGBHEG_08705 or EGBHEG_26550

7. Dihydrofolate:NADP+ oxidoreductase, EC 1.5.1.3, 1.5.1.4
   H+ + NADPH + Folate => NADP + Dihydrofolate  (cytosol)
   Genes: EGBHEG_06305 or EGBHEG_07070 or EGBHEG_08705 or EGBHEG_26550

8. 5,6,7,8-tetrahydrofolate:NADP+ oxidoreductase, EC 1.5.1.3, 1.5.1.4
   2 H+ + 2 NADPH + Folate => 2 NADP + Tetrahydrofolate  (cytosol)
   Genes: EGBHEG_06305 or EGBHEG_07070 or EGBHEG_08705 or EGBHEG_26550

9. 5,6,7,8-Tetrahydrofolate:NAD+ oxidoreductase, EC 1.5.1.3, 1.5.1.4
   2 H+ + 2 NADH + Folate => 2 NAD + Tetrahydrofolate  (cytosol)
   Genes: EGBHEG_06305 or EGBHEG_07070 or EGBHEG_08705 or EGBHEG_26550

10. 2-amino-4-hydroxy-6-hydroxymethyl-7,8-dihydropteridine-diphosphate:4-aminobenzoate 2-amino-4-hydroxydihydropteridine-6-methenyltransferase, EC 2.5.1.15
   ABEE + 2-Amino-4-hydroxy-6-hydroxymethyl-7-8-dihydropteridinediphosphate => PPi + H+ + Dihydropteroate  (cytosol)
   Genes: EGBHEG_23990

Genes: EGBHEG_06305, EGBHEG_07070, EGBHEG_08705, EGBHEG_26550, EGBHEG_00145, EGBHEG_23990

Subsystem: tetrahydrofolate biosynthesis